One subsystem of 1263019.0 (lanl/friendlyNets), a genome-scale metabolic model of Firmicutes bacterium CAG:341: 3 reactions and 3 genes.
The model file names no subsystems; reactions are grouped by the subsystem or pathway that their identifiers have in BiGG, VMH, KEGG or MetaCyc, so a group may be only a fragment of its pathway.

1. UDP-N-acetylmuramate:L-alanine ligase (ADP-forming), EC 6.3.2.8
   UDP-MurNAc + ATP + L-Alanine -> UDP-N-acetylmuramoyl-L-alanine + ADP + Phosphate + H+  (cytosol)
   Genes: CDD63117.1

2. UDP-N-acetylmuramoyl-L-alanine:D-glutamate ligase(ADP-forming), EC 6.3.2.9
   ATP + D-Glutamate + UDP-N-acetylmuramoyl-L-alanine -> ADP + Phosphate + H+ + UDP-N-acetylmuramoyl-L-alanyl-D-glutamate  (cytosol)
   Genes: CDD62861.1

3. glutamate racemase, EC 5.1.1.3
   L-Glutamate <-> D-Glutamate  (cytosol)
   Genes: CDD63604.1

Genes: CDD63117.1, CDD62861.1, CDD63604.1

Subsystem: D-Glutamine and D-glutamate metabolism